Path2Models BMID000000140403: Naphthalene degradation
Organism: Clostridium sp. BNL1100
2 reactions and 3 genes.
The model assigns no subsystems; reactions are grouped by the KEGG pathway of their KEGG reaction, so a group may be only a fragment of its pathway. Arrows are two-way because the pipeline did not curate directions.

- H(+) + NADH(2-) + 1-naphthaldehyde ⇌ (1-naphthyl)methanol + NAD(+) in the intracellular. 1-hydroxymethylnaphthalene:NAD+ oxidoreductase (EC 1.1.1.1), encoded by Clo1100_2971 or Clo1100_3852 or Clo1100_4002. KEGG R06917.
- H(+) + NADH(2-) + 2-naphthaldehyde ⇌ (2-naphthyl)methanol + NAD(+) in the intracellular. (2-naphthyl)methanol:NAD+ oxidoreductase (EC 1.1.1.1, 1.1.1.90), encoded by Clo1100_2971 or Clo1100_3852 or Clo1100_4002. KEGG R06927.

Genes: Clo1100_2971, Clo1100_3852, Clo1100_4002